Oxidative Phosphorylation in an organism or community that the file does not name
Subsystem of ModelinRefCondition_adcobhex_c (bgoli/cbmpy-dev), a genome-scale metabolic model of an organism or community that the file does not name. It holds 16 reactions.
The model file names no subsystems; reactions are grouped by the subsystem or pathway that their identifiers have in BiGG, VMH, KEGG or MetaCyc, so a group may be only a fragment of its pathway.

- 3 ADP [cytosol] + 3 Phosphate [cytosol] + 14 H+ [periplasm] -> 3 ATP [cytosol] + 11 H+ [cytosol] + 3 H2O [cytosol]. ATP synthase (four protons for one ATP) (periplasm) (EC 3.6.3.14), no gene assigned.
- 4 H+ [cytosol] + NADPH [cytosol] + Plastoquinone [thylakoid lumen] -> NADP+ [cytosol] + 3 H+ [thylakoid lumen] + Plastoquinol [thylakoid lumen]. NAD(P)H dehydrogenase (plastoquinone-8 & 3 protons) (tilacoide), no gene assigned.
- NAD+ + NADPH -> NADH + NADP+ in the cytosol. NAD transhydrogenase (EC 1.6.1.1, 1.6.1.2, 1.6.1.3), no gene assigned.
- H+ + NADPH + Oxidized thioredoxin -> NADP+ + Reduced thioredoxin in the cytosol. thioredoxin reductase (NADPH) (EC 1.6.4.5, 1.8.1.9), no gene assigned.
- 4 H+ [cytosol] + NADH [cytosol] + Plastoquinone [thylakoid lumen] -> NAD+ [cytosol] + 3 H+ [thylakoid lumen] + Plastoquinol [thylakoid lumen]. NAD(P)H dehydrogenase (plastoquinone-8 & 3 protons) (tilacoide), no gene assigned.
- Ubiquinone-8 [cytosol] + FADH2 [extracellular space] <-> Ubiquinol-8 [cytosol] + FAD [cytosol]. Succinate dehyrdogenase, no gene assigned.
- 3 ADP [cytosol] + 3 Phosphate [cytosol] + 14 H+ [thylakoid lumen] -> 3 ATP [cytosol] + 11 H+ [cytosol] + 3 H2O [cytosol]. ATP synthetase(u), no gene assigned.
- H+ [cytosol] + NADH [cytosol] + Plastoquinone [thylakoid lumen] -> NAD+ [cytosol] + Plastoquinol [thylakoid lumen]. NADH dehydrogenase 2 (plastoquinone-8) (tilacoide), no gene assigned.
- H+ + NADH + Ubiquinone-8 -> NAD+ + Ubiquinol-8 in the cytosol. NADH dehydrogenase (ubiquinone-8 ), no gene assigned.
- 4 H+ [cytosol] + NADPH [cytosol] + Plastoquinone [periplasm] -> NADP+ [cytosol] + 3 H+ [periplasm] + Plastoquinol [periplasm]. NAD(P)H dehydrogenase (plastoquinone-8 & 3 protons) (periplasm), no gene assigned.
- 2 H+ [cytosol] + Plastoquinol [periplasm] + 2 Ferricytochrome c6 [periplasm] -> 4 H+ [periplasm] + Plastoquinone [periplasm] + 2 Ferrocytochrome c6 [periplasm]. cytochrome b6/f complex periplasm, no gene assigned.
- 4 H+ [cytosol] + 2 Ferrocytochrome c6 [periplasm] + 0.5 O2 [periplasm] -> 2 H+ [periplasm] + 2 Ferricytochrome c6 [periplasm] + H2O [periplasm]. cytochrome c oxidase, synechocystis (2 protons), no gene assigned.
- 4 H+ [cytosol] + NADH [cytosol] + Plastoquinone [periplasm] -> NAD+ [cytosol] + 3 H+ [periplasm] + Plastoquinol [periplasm]. NAD(P)H dehydrogenase (plastoquinone-8 & 3 protons) (periplasm), no gene assigned.
- Plastoquinol + 0.5 O2 -> Plastoquinone + H2O in the periplasm. cytochrome oxidase bd (plastocianine-8_ 2 protons) (periplasm), no gene assigned.
- 2 H+ [cytosol] + 2 Plastocyanin(Cu2+) [periplasm] + Plastoquinol [periplasm] -> 4 H+ [periplasm] + 2 Plastocyanin(Cu+) [periplasm] + Plastoquinone [periplasm]. cytochrome b6/f complex periplasm, no gene assigned.
- 4 H+ [cytosol] + 2 Plastocyanin(Cu+) [periplasm] + 0.5 O2 [periplasm] -> 2 H+ [periplasm] + 2 Plastocyanin(Cu2+) [periplasm] + H2O [periplasm]. cytochrome c oxidase, synechocystis (2 protons periplasm), no gene assigned.